C_beijerinckii_791 (DriesClose/Validation-PaRMMoSaHN): L-lysine degradation IV
Organism: an organism or community that the file does not name
3 reactions and 10 genes.

1. 5-Aminopentanamide amidohydrolase, EC 3.5.1.30
   H2O + 5-Aminopentanamide -> NH3 + 5-Aminopentanoate  (cytosol)
   Genes: HFBJIN_22375

2. 5-Aminopentanoate:2-oxoglutarate aminotransferase, EC 2.6.1.48
   2-Oxoglutarate + 5-Aminopentanoate <-> L-Glutamate + 5-Oxopentanoate  (cytosol)
   Genes: HFBJIN_10025 or HFBJIN_22345 or HFBJIN_22985 or HFBJIN_25260

3. glutarate-semialdehyde:NAD+ oxidoreductase, EC 1.2.1.20
   H2O + NAD + 5-Oxopentanoate <-> 2 H+ + NADH + Glutarate  (cytosol)
   Genes: HFBJIN_04055 or HFBJIN_10130 or HFBJIN_11770 or HFBJIN_13430 or HFBJIN_25270

Genes: HFBJIN_22375, HFBJIN_10025, HFBJIN_22345, HFBJIN_22985, HFBJIN_25260, HFBJIN_04055, HFBJIN_10130, HFBJIN_11770, HFBJIN_13430, HFBJIN_25270